Cysteine and methionine metabolism in Bradyrhizobium japonicum USDA 6
Subsystem of Path2Models BMID000000141451, a genome-scale metabolic model of Bradyrhizobium japonicum USDA 6. It holds 30 reactions and 38 genes.
The model assigns no subsystems; reactions are grouped by the KEGG pathway of their KEGG reaction, so a group may be only a fragment of its pathway. Arrows are two-way because the pipeline did not curate directions.

1. ATP:L-aspartate 4-phosphotransferase, EC 2.7.2.4
   ATP + L-aspartate(1-) <-> 4-phosphonato-L-aspartic acid(2-) + ADP  (intracellular)
   Genes: BJ6T_02270 or BJ6T_32080 or BJ6T_71290

2. L-Aspartate-4-semialdehyde:NADP+ oxidoreductase (phosphorylating), EC 1.2.1.11
   H(+) + 4-phosphonato-L-aspartic acid(2-) + NADPH <-> L-aspartate 4-semialdehyde + NADP(+) + phosphate  (intracellular)
   Genes: BJ6T_04700 or BJ6T_50370

3. L-Homoserine:NAD+ oxidoreductase, EC 1.1.1.3
   H(+) + NADH(2-) + L-aspartate 4-semialdehyde <-> L-homoserine zwitterion + NAD(+)  (intracellular)
   Genes: BJ6T_54490

4. L-homoserine:NADP+ oxidoreductase, EC 1.1.1.3
   H(+) + L-aspartate 4-semialdehyde + NADPH <-> L-homoserine zwitterion + NADP(+)  (intracellular)
   Genes: BJ6T_54490

5. Acetyl-CoA:L-homoserine O-acetyltransferase, EC 2.3.1.31
   CoA + O-acetyl-L-homoserine zwitterion <-> acetyl-CoA(4-) + L-homoserine zwitterion  (intracellular)
   Genes: BJ6T_15030 or BJ6T_27470 or BJ6T_84870

6. acetyl-CoA:L-serine O-acetyltransferase, EC 2.3.1.30
   CoA + O-acetyl-L-serine zwitterion <-> acetyl-CoA(4-) + L-serine  (intracellular)
   Genes: BJ6T_22570 or BJ6T_41610 or BJ6T_74670

7. Succinyl-CoA:L-homoserine O-succinyltransferase, EC 2.3.1.46
   CoA + O-succinyl-L-homoserinate(1-) <-> L-homoserine zwitterion + succinyl-CoA(5-)  (intracellular)
   Genes: BJ6T_02590

8. 5-Methylthio-5-deoxy-D-ribose-1-phosphate ketol-isomerase, EC 5.3.1.23
   S-methyl-5-thio-alpha-D-ribose 1-phosphate(2-) <-> S-methyl-5-thio-D-ribulose 1-phosphate(2-)  (intracellular)
   Genes: BJ6T_09810

9. ATP:S5-methyl-5-thio-D-ribose 1-phosphotransferase, EC 2.7.1.100
   H(+) + S-methyl-5-thio-alpha-D-ribose 1-phosphate(2-) + ADP <-> ATP + 5-S-methyl-5-thio-alpha-D-ribofuranose  (intracellular)
   Genes: BJ6T_47900

10. S-methyl-5'-thioadenosine:phosphate S-methyl-5-thio-alpha-D-ribosyl-transferase, EC 2.4.2.28
   adenine + S-methyl-5-thio-alpha-D-ribose 1-phosphate(2-) <-> 5'-S-methyl-5'-thioadenosine + phosphate  (intracellular)
   Genes: BJ6T_09800

11. L-cystathionine L-homocysteine-lyase (deaminating; pyruvate-forming), EC 4.4.1.8
   H2O + L-cystathionine dizwitterion <-> homocysteine zwitterion + NH4(+) + pyruvate  (intracellular)
   Genes: BJ6T_53400

12. O4-succinyl-L-homoserine:hydrogen sulfide S-(3-amino-3-carboxypropyl)transferase, EC 2.5.1.-, 2.5.1.48, 4.2.99.9
   O-succinyl-L-homoserinate(1-) + hydrogen sulfide <-> homocysteine zwitterion + succinate(2-)  (intracellular)
   Genes: BJ6T_11350

13. 5-Methyltetrahydrofolate:L-homocysteine S-methyltransferase, EC 2.1.1.13, 2.1.1.14
   L-methionine zwitterion + (6S)-5,6,7,8-tetrahydrofolate <-> homocysteine zwitterion + 5-methyltetrahydrofolate(2-)  (intracellular)
   Genes: BJ6T_84290 or BJ6T_37550 or BJ6T_41330 or BJ6T_63900 or BJ6T_77870

14. 5-Methyltetrahydropteroyltri-L-glutamate:L-homocysteine S-methyltransferase, EC 2.1.1.14
   homocysteine zwitterion + 5-methyltetrahydropteroyltri-L-glutamate(4-) <-> tetrahydropteroyltri-L-glutamate(4-) + L-methionine zwitterion  (intracellular)
   Genes: BJ6T_37550 or BJ6T_41330 or BJ6T_63900 or BJ6T_77870 or BJ6T_84290

15. ATP:L-methionine S-adenosyltransferase, EC 2.5.1.6
   H2O + ATP + L-methionine zwitterion <-> diphosphate(3-) + S-adenosyl-L-methionine + phosphate  (intracellular)
   Genes: BJ6T_37580

16. S-Adenosyl-L-methionine:DNA (cytosine-5-)-methyltransferase, EC 2.1.1.37
   H(+) + a DNA 5-methylcytosine + S-adenosyl-L-homocysteine <-> DNA-Cytosines + S-adenosyl-L-methionine  (intracellular)
   Genes: BJ6T_82350

17. S-Adenosyl-L-methionine:L-homocysteine S-methyltransferase, EC 2.1.1.-, 2.1.1.10
   H(+) + S-adenosyl-L-homocysteine + L-methionine zwitterion <-> homocysteine zwitterion + S-adenosyl-L-methionine  (intracellular)
   Genes: BJ6T_37550 or BJ6T_41330 or BJ6T_63900 or BJ6T_77870 or BJ6T_84290

18. S-Adenosyl-L-homocysteine hydrolase, EC 3.3.1.1
   S-adenosyl-L-homocysteine + H2O <-> homocysteine zwitterion + adenosine  (intracellular)
   Genes: BJ6T_37590

19. O-acetyl-L-homoserine:hydrogen sulfide S-(3-amino-3-carboxypropyl)transferase, EC 2.5.1.49, 4.2.99.10, 4.2.99.8
   O-acetyl-L-homoserine zwitterion + hydrogen sulfide <-> homocysteine zwitterion + acetate  (intracellular)
   Genes: BJ6T_02600 or BJ6T_12970 or BJ6T_47210

20. O3-acetyl-L-serine:hydrogen-sulfide 2-amino-2-carboxyethyltransferase, EC 2.5.1.47, 2.5.1.49, 2.5.1.65, 4.2.99.8
   acetate + L-cysteine zwitterion <-> O-acetyl-L-serine zwitterion + hydrogen sulfide  (intracellular)
   Genes: BJ6T_02540 or BJ6T_50430 or BJ6T_53350 or BJ6T_61010

21. L-Cysteine hydrogen-sulfide-lyase (deaminating; pyruvate-forming), EC 4.1.99.1, 4.4.1.1, 4.4.1.8
   H2O + L-cysteine zwitterion <-> H(+) + NH4(+) + pyruvate + hydrogen sulfide  (intracellular)
   Genes: BJ6T_53400

22. L-methionine methanethiol-lyase (deaminating;2-oxobutanoate-forming), EC 4.4.1.11
   H2O + L-methionine zwitterion <-> NH4(+) + 2-oxobutanoate + methanethiol  (intracellular)
   Genes: BJ6T_37980

23. L-Cystine L-Cysteine-lyase (deaminating), EC 4.4.1.1, 4.4.1.8
   H2O + L-cystine zwitterion <-> NH4(+) + pyruvate + 3-disulfanyl-L-alanine zwitterion  (intracellular)
   Genes: BJ6T_53400

24. 3-Mercaptopyruvate:cyanide sulfurtransferase, EC 2.8.1.2
   pyruvate + trioxidosulfanidosulfate(1-) <-> 3-mercaptopyruvate + HSO(3)(-)  (intracellular)
   Genes: BJ6T_27310 or BJ6T_72620

25. L-cysteine:2-oxoglutarate aminotransferase, EC 2.6.1.1
   2-oxoglutarate + L-cysteine zwitterion <-> 3-mercaptopyruvate + glutamate(1-)  (intracellular)
   Genes: BJ6T_18880 or BJ6T_25950

26. L-Cysteine:2-oxoglutarate aminotransferase, EC 2.6.1.1, 2.6.1.3
   2-oxoglutarate + L-cysteine zwitterion <-> 3-mercaptopyruvate + L-glutamate  (intracellular)
   Genes: BJ6T_18880 or BJ6T_25950

27. L-cysteate:2-oxoglutarate aminotransferase, EC 2.6.1.1
   2-oxoglutarate + L-cysteate(1-) <-> 3-sulfonatopyruvate(2-) + L-glutamate  (intracellular)
   Genes: BJ6T_18880 or BJ6T_25950

28. 3-sulfino-L-alanine:2-oxoglutarate aminotransferase, EC 2.6.1.-, 2.6.1.1
   2-oxoglutarate + 3-sulfino-L-alanine <-> 3-sulfinyl-pyruvate + L-glutamate  (intracellular)
   Genes: BJ6T_18880 or BJ6T_25950

29. O-acetyl-L-homoserine acetate-lyase (L-homocysteine forming), EC 2.5.1.49
   H(+) + thioredoxin + trioxidosulfanidosulfate(1-) + O-acetyl-L-homoserine zwitterion <-> homocysteine zwitterion + thioredoxin disulfide + acetate + HSO(3)(-)  (intracellular)
   Genes: BJ6T_02600 or BJ6T_12970 or BJ6T_47210

30. Trimethylaminoacetate:L-homosysteine S-methyltransferase, EC 2.1.1.5
   homocysteine zwitterion + betaine <-> N,N-dimethylglycine zwitterion + L-methionine zwitterion  (intracellular)
   Genes: BJ6T_37550 or BJ6T_41330 or BJ6T_63900 or BJ6T_77870 or BJ6T_84290

Genes: BJ6T_02270, BJ6T_32080, BJ6T_71290, BJ6T_04700, BJ6T_50370, BJ6T_54490, BJ6T_11350, BJ6T_09810, BJ6T_47900, BJ6T_09800, BJ6T_84290, BJ6T_37550, BJ6T_41330, BJ6T_63900, BJ6T_77870, BJ6T_53400, BJ6T_37580, BJ6T_37590, BJ6T_82350, BJ6T_37980, BJ6T_02540, BJ6T_50430, BJ6T_53350, BJ6T_61010, BJ6T_22570, BJ6T_41610, BJ6T_74670, BJ6T_18880, BJ6T_25950, BJ6T_27310, BJ6T_72620, BJ6T_15030, BJ6T_27470, BJ6T_84870, BJ6T_02590, BJ6T_02600, BJ6T_12970, BJ6T_47210